One subsystem of AGORA2 Klebsiella pneumoniae subsp pneumoniae WGLW5, a genome-scale metabolic model of Klebsiella pneumoniae subsp pneumoniae WGLW5, version 2.01: 16 reactions and 32 genes.
Reactions are grouped by the subsystem they have in other AGORA2 strains.

1. 5-Hydroxy-L-Tryptophan Decarboxy-Lyase, EC 4.1.1.28
   5-hydroxy-L-tryptophan + H+ → CO2 + Serotonin  (cytoplasm)
   Genes: WP_004181636.1 or HMPREF1308_RS00625

2. 5-Hydroxykynurenamine Decarboxy-Lyase, EC 4.1.1.28
   5-hydroxykynurenine + H+ → 5-Hydroxykynurenamine + CO2  (cytoplasm)
   Genes: HMPREF1308_RS00625 or WP_004181636.1

3. Acetyl Coenzyme A C-Acetyltransferase, EC 2.3.1.9
   2 Acetyl-CoA ⇌ Acetoacetyl-CoA + CoA  (cytoplasm)
   Genes: HMPREF1308_RS16365 or HMPREF1308_RS18020 or WP_004185010.1 or WP_004179834.1 or WP_004150456.1 or HMPREF1308_RS12925 or HMPREF1308_RS09885 or HMPREF1308_RS05105 or HMPREF1308_RS12485 or WP_004184959.1 or HMPREF1308_RS19155 or HMPREF1308_RS09885 or HMPREF1308_RS12925 or WP_002916052.1 or HMPREF1308_RS05105 or HMPREF1308_RS12485 or HMPREF1308_RS16365 or HMPREF1308_RS18020 or WP_004183900.1 or WP_004183854.1 or WP_004184317.1

4. anthranilate synthase, EC 4.1.3.27
   chorismate + L-glutamine → anthranilate + L-glutamate + H+ + Pyruvate  (cytoplasm)
   Genes: HMPREF1308_RS19835 and HMPREF1308_RS19830

5. anthranilate phosphoribosyltransferase, EC 2.4.2.18
   anthranilate + 5-Phospho-alpha-D-ribose 1-diphosphate → Diphosphate + N-(5-Phospho-D-ribosyl)anthranilate  (cytoplasm)
   Genes: HMPREF1308_RS19835

6. phosphoribosylanthranilate isomerase, EC 5.3.1.24
   N-(5-Phospho-D-ribosyl)anthranilate ⇌ 1-(2-Carboxyphenylamino)-1-deoxy-D-ribulose 5-phosphate  (cytoplasm)
   Genes: HMPREF1308_RS19840

7. indole-3-glycerol-phosphate synthase, EC 4.1.1.48
   1-(2-Carboxyphenylamino)-1-deoxy-D-ribulose 5-phosphate + H+ → C-(3-Indolyl)-glycerol 3-phosphate + CO2 + H2O  (cytoplasm)
   Genes: HMPREF1308_RS19840

8. tryptophan synthase (indoleglycerol phosphate), EC 4.2.1.20
   C-(3-Indolyl)-glycerol 3-phosphate + L-serine → Glyceraldehyde 3-phosphate + H2O + L-tryptophan  (cytoplasm)
   Genes: (HMPREF1308_RS19845 and HMPREF1308_RS19850) or HMPREF1308_RS24580

9. (1S,2R)-1-C-(indol-3-yl)glycerol 3-phosphate, EC 4.2.1.20
   C-(3-Indolyl)-glycerol 3-phosphate ⇌ Glyceraldehyde 3-phosphate + Indole  (cytoplasm)
   Genes: (HMPREF1308_RS19850 and HMPREF1308_RS19845) or HMPREF1308_RS24580

10. tryptophan synthase (indole), EC 4.2.1.122, 4.2.1.20
   Indole + L-serine → H2O + L-tryptophan  (cytoplasm)
   Genes: (HMPREF1308_RS19845 and HMPREF1308_RS19850) or HMPREF1308_RS24580

11. L-Tryptophan Decarboxy-Lyase, EC 4.1.1.28
   H+ + L-tryptophan → CO2 + Tryptamine  (cytoplasm)
   Genes: HMPREF1308_RS00625 or WP_004181636.1

12. anthranilate synthase 2, EC 4.1.3.27
   chorismate + Ammonium → anthranilate + H2O + H+ + Pyruvate  (cytoplasm)
   Genes: HMPREF1308_RS19830 and HMPREF1308_RS19835

13. 5-(2-Formylethyl)-4,6-dihydroxypicolinate: NADP+ Oxidoreductase
   5-(beta-Formylethyl)-4,6-dihydroxypicolinate + H2O + NADP+ ⇌ 5-(beta-Carboxyethyl)-4,6-dihydroxypicolinate + 2 H+ + NADPH  (cytoplasm)
   Genes: HMPREF1308_RS07230 or HMPREF1308_RS17720 or WP_004184128.1 or WP_004185001.1 or WP_002920570.1

14. 5-(2-Formylethyl)-4,6-dihydroxypicolinate: NAD+ Oxidoreductase
   5-(beta-Formylethyl)-4,6-dihydroxypicolinate + H2O + NAD+ ⇌ 5-(beta-Carboxyethyl)-4,6-dihydroxypicolinate + 2 H+ + NADH  (cytoplasm)
   Genes: WP_002920570.1 or WP_004184128.1 or WP_004185001.1 or HMPREF1308_RS17720 or HMPREF1308_RS07230

15. Catalase, EC 1.11.1.6
   2 3-hydroxyanthranilate + 4 O2 → Cinnavalininate + 2 Hydrogen peroxide + 4 H+ + 2 superoxide  (cytoplasm)
   Genes: HMPREF1308_RS19960 or HMPREF1308_RS17505

16. Picolinic Acid Decarboxylase, EC 4.1.1.45
   cis,cis-2-amino-3-(3-oxoprop-1-enyl)but-2-enedioate + H+ → 2-aminomuconate 6-semialdehyde(1-) + CO2  (cytoplasm)
   Genes: WP_004180410.1 or WP_002920331.1

Genes: WP_004181636.1, HMPREF1308_RS00625, HMPREF1308_RS16365, HMPREF1308_RS18020, WP_004185010.1, WP_004179834.1, WP_004150456.1, HMPREF1308_RS12925, HMPREF1308_RS09885, HMPREF1308_RS05105, HMPREF1308_RS12485, WP_004184959.1, HMPREF1308_RS19155, WP_002916052.1, WP_004183900.1, WP_004183854.1, WP_004184317.1, HMPREF1308_RS19835, HMPREF1308_RS19830, HMPREF1308_RS07230, HMPREF1308_RS17720, WP_004184128.1, WP_004185001.1, WP_002920570.1, HMPREF1308_RS19960, HMPREF1308_RS17505, HMPREF1308_RS19840, WP_004180410.1, WP_002920331.1, HMPREF1308_RS19845, HMPREF1308_RS19850, HMPREF1308_RS24580

Subsystem: Tryptophan metabolism